One subsystem of ECO_iJO1366 (wbryant/incognito), a genome-scale metabolic model of Escherichia coli str. K-12 substr. MG1655: 22 reactions and 33 genes.

- D-Glycerate 2-phosphate <-> H2O + Phosphoenolpyruvate in the cytoplasm. enolase (EC 4.2.1.11), encoded by eno.
- ADP + H+ + Phosphoenolpyruvate -> ATP + Pyruvate in the cytoplasm. pyruvate kinase (EC 2.7.1.40), encoded by pykA or pykF.
- CoA + NAD+ + Pyruvate -> Acetyl-CoA + CO2 + NADH in the cytoplasm. pyruvate dehydrogenase (EC 1.2.1, 1.2.1.51, 1.2.4.1), encoded by aceE and aceF and lpd.
- ATP + H2O + Pyruvate -> AMP + 2 H+ + Phosphoenolpyruvate + Phosphate in the cytoplasm. phosphoenolpyruvate synthase (EC 2.7.9.2), encoded by ppsA.
- D-Glucose 1-phosphate + H2O -> D-Glucose + Phosphate in the periplasm. Glucose-1-phosphatase (EC 3.1.3.10), encoded by agp.
- D-Glycerate 2-phosphate <-> 3-Phospho-D-glycerate in the cytoplasm. phosphoglycerate mutase (EC 5.4.2.1), encoded by gpmM or ytjC or gpmA.
- 3-Phospho-D-glycerate + ATP <-> 3-Phospho-D-glyceroyl phosphate + ADP in the cytoplasm. phosphoglycerate kinase (EC 2.7.2.3), encoded by pgk.
- Glyceraldehyde 3-phosphate + NAD+ + Phosphate <-> 3-Phospho-D-glyceroyl phosphate + H+ + NADH in the cytoplasm. glyceraldehyde-3-phosphate dehydrogenase (EC 1.2.1.12), encoded by gapA.
- D-Fructose 6-phosphate <-> Dihydroxyacetone + Glyceraldehyde 3-phosphate in the cytoplasm. fructose 6-phosphate aldolase (EC 4.1.2), encoded by fsaA or fsaB.
- D-Fructose 1,6-bisphosphate <-> Dihydroxyacetone phosphate + Glyceraldehyde 3-phosphate in the cytoplasm. fructose-bisphosphate aldolase (EC 4.1.2.13), encoded by fbaB or ydjI or fbaA.
- Dihydroxyacetone phosphate <-> Glyceraldehyde 3-phosphate in the cytoplasm. triose-phosphate isomerase (EC 5.3.1.1), encoded by tpiA.
- D-Fructose 1,6-bisphosphate + H2O -> D-Fructose 6-phosphate + Phosphate in the cytoplasm. fructose-bisphosphatase (EC 3.1.3.11), encoded by glpX or fbp or yggF.
- ATP + D-Fructose 6-phosphate -> ADP + D-Fructose 1,6-bisphosphate + H+ in the cytoplasm. phosphofructokinase (EC 2.7.1.11), encoded by pfkA or pfkB.
- D-Glucose 6-phosphate <-> D-Fructose 6-phosphate in the cytoplasm. glucose-6-phosphate isomerase (EC 5.3.1.9), encoded by pgi.
- D-Glucose 6-phosphate + H2O -> D-Glucose + Phosphate in the cytoplasm. glucose-6-phosphate phosphatase (EC 3.1.3.9), encoded by ybiV.
- ATP + D-Glucose -> ADP + D-Glucose 6-phosphate + H+ in the cytoplasm. hexokinase (D-glucose:ATP) (EC 2.7.1.1), encoded by glk.
- Glycogen -> branching glycogen in the cytoplasm. 1,4-alpha-glucan branching enzyme (glycogen -> bglycogen) (EC 2.4.1.18), encoded by glgB.
- branching glycogen + Phosphate -> D-Glucose 1-phosphate in the cytoplasm. glycogen phosphorylase (EC 2.4.1.1), encoded by malP or glgP.
- ATP + D-Glucose 1-phosphate + H+ -> ADPglucose + Diphosphate in the cytoplasm. glucose-1-phosphate adenylyltransferase (EC 2.7.7.27), encoded by glgC.
- ADPglucose -> ADP + Glycogen + H+ in the cytoplasm. glycogen synthase (ADPGlc) (EC 2.4.1.21), encoded by glgA.
- Glycogen + Phosphate -> D-Glucose 1-phosphate in the cytoplasm. glycogen phosphorylase (EC 2.4.1.1), encoded by glgP or malP.
- branching glycogen -> Glycogen in the cytoplasm. glycogen debranching enzyme (bglycogen -> glycogen) (EC 2.4.1.18), encoded by glgX.

Genes: eno, fsaA, fsaB, fbaB, ydjI, fbaA, glpX, fbp, yggF, agp, ybiV, gapA, glgB, glgP, malP, glgA, glgX, glgC, glk, aceE, aceF, lpd, pfkA, pfkB, pgi, pgk, gpmM, ytjC, gpmA, ppsA, pykA, pykF, tpiA

Subsystem: Glycolysis/Gluconeogenesis